One subsystem of SRR9206445.asm1 (Gibbons-Lab/2021_microbiome_course_data), a genome-scale metabolic model of an organism or community that the file does not name: 12 reactions and 9 genes.
The model file names no subsystems; reactions are grouped by the subsystem or pathway that their identifiers have in BiGG, VMH, KEGG or MetaCyc, so a group may be only a fragment of its pathway.

1. Beta-glucosidase, EC 3.2.1.21, 3.2.1.74
   Cellobiose + H2O ⇌ 2 D-Glucose  (cytosol)
   Genes: k141_127_170 or k141_68_49

2. Maltose 6  phosphate glucosidase, EC 3.2.1.122
   H2O + Maltose 6'-phosphate ⇌ D-Glucose 6-phosphate + D-Glucose  (cytosol)

3. Beta-glucoside kinase
   ATP + Cellobiose + H2O → ADP + D-Glucose 6-phosphate + D-Glucose + H+  (cytosol)
   Genes: k141_39_7

4. Glycogen synthase  ADPGlc   4 units
   4 ADPglucose → 4 ADP + Glycogen 4 units linear glucan + 4 H+  (cytosol)

5. 1 4 alpha glucan branching enzyme  glyg4n   bglyg4n
   Glycogen 4 units linear glucan → Branching glycogen 4 units  (cytosol)

6. Glycogen debranching enzyme  bglyg4n   glyg4n
   Branching glycogen 4 units → Glycogen 4 units linear glucan  (cytosol)
   Genes: k141_62_9

7. Isoamylase
   Branching glycogen 4 units + H2O → Maltotetraose  (cytosol)
   Genes: k141_62_9

8. RXN-12960
   ATP + Maltose ⇌ ADP + H+ + Alpha-maltose 1-phosphate  (cytosol)
   Genes: k141_48_2

9. Maltosyltransferase  4 units specific
   2 Alpha-maltose 1-phosphate → Glycogen 4 units linear glucan + 2 Phosphate  (cytosol)

10. Alpha glucosidase, EC 3.2.1.20
   H2O + Maltose → 2 D-Glucose  (cytosol)
   Genes: k141_103_5 or k141_68_33

11. MNXR86162
   Maltose + Phosphate → H2O + Maltose 6'-phosphate  (cytosol)
   Genes: k141_17_8

12. PGMT_2
   Beta D Glucose 1 phosphate → D-Glucose 6-phosphate  (cytosol)
   Genes: k141_32_9

Genes: k141_127_170, k141_68_49, k141_39_7, k141_62_9, k141_48_2, k141_103_5, k141_68_33, k141_17_8, k141_32_9

Subsystem: Starch and sucrose metabolism